SRR9219911.asm1 (Gibbons-Lab/2021_microbiome_course_data): Carbohydrate Metabolism
Organism: an organism or community that the file does not name
16 reactions and 13 genes.
The model file names no subsystems; reactions are grouped by the subsystem or pathway that their identifiers have in BiGG, VMH, KEGG or MetaCyc, so a group may be only a fragment of its pathway.

- H2O + Lactose-6-phosphate <=> D-Galactose 6-phosphate + Beta-D-Glucose in the cytosol. 6-phospho-beta-galactosidase, encoded by k141_35_317.
- ATP + Beta-D-Glucose => ADP + Beta D glucose 6 phosphate + H+ in the cytosol. ATP D-glucose 6-phosphotransferase, encoded by k141_34_6.
- D-Glucose <=> Beta-D-Glucose in the cytosol. Alpha-D-Glucose 1-epimerase, encoded by k141_25_3.
- Arbutin 6-phosphate + H2O => Beta D glucose 6 phosphate + Hydroquinone in the cytosol. Arbutin 6-phosphate glucohydrolase, encoded by k141_16_22.
- (S)-2-Acetolactate + H+ => R Acetoin + CO2 in the cytosol. Acetolactate decarboxylase (EC 4.1.1.5), encoded by k141_21_138.
- Acetate + ATP => Acetyl adenylate + Diphosphate in the cytosol. Acetate CoA ligase AMP-forming, encoded by k141_16_107.
- Acetyl adenylate + CoA <=> Acetyl-CoA + AMP in the cytosol. Acetyl adenylate CoA ligase AMP-forming, encoded by k141_16_107.
- N-Acetyl-D-mannosamine + ATP => N-Acetyl-D-mannosamine 6-phosphate + ADP + H+ in the cytosol. N-acetyl-D-mannosamine kinase, encoded by k141_17_159.
- ATP + D-Gluconate => 6-Phospho-D-gluconate + ADP + H+ in the cytosol. Gluconokinase, encoded by k141_15_15.
- Alpha D-glucose <=> D-Glucose in the cytosol. Aldose 1-epimerase (EC 5.1.3.3), encoded by k141_25_3.
- ATP + D-Glucose => ADP + D-Glucose 6-phosphate + H+ in the cytosol. Hexokinase (D-glucose:ATP), encoded by k141_34_6.
- ATP + D-Fructose => ADP + D-Fructose 6-phosphate + H+ in the cytosol. Hexokinase (D-fructose:ATP), encoded by k141_26_14.
- ATP + Deamino-NAD+ + Ammonium => AMP + NAD+ + Diphosphate + H+ in the cytosol. NAD synthase (nh3), encoded by k141_35_341.
- 2-Phosphoglycolate + H2O => Glycolate + Phosphate in the cytosol. Phosphoglycolate phosphatase, encoded by k141_21_113.
- ATP + D-Ribose => ADP + Alpha-D-Ribose 5-phosphate + H+ in the cytosol. Ribokinase reversible, encoded by k141_26_14.
- ATP + D-Tagatose 6-phosphate => ADP + D-Tagatose 1,6-biphosphate + H+ in the cytosol. Tagatose-6-phosphate kinase, encoded by k141_17_101 and k141_17_102.

Genes: k141_35_317, k141_16_107, k141_16_22, k141_21_138, k141_17_159, k141_34_6, k141_25_3, k141_15_15, k141_26_14, k141_35_341, k141_21_113, k141_17_101, k141_17_102